Nicotinate and nicotinamide metabolism in Saccharomyces cerevisiae S288C
Subsystem of The Consensus Genome-Scale Metabolic Model of Yeast (hongzhonglu/digital_cell_course), a genome-scale metabolic model of Saccharomyces cerevisiae S288C. It holds 14 reactions and 16 genes.

- CMP + H2O -> cytidine + phosphate in the cytoplasm. 5'-nucleotidase (CMP) (EC 3.1.3.-), encoded by PHM8 or SDT1. PMID 11934891, 23670538. KEGG R00511; MetaNetX MNXR102034.
- H2O + UMP -> phosphate + uridine in the cytoplasm. 5'-nucleotidase (UMP) (EC 3.1.3.-), encoded by PHM8 or SDT1. PMID 11934891, 23670538. KEGG R00963; MetaNetX MNXR102032.
- ATP + NAD -> ADP + H+ + NADP(+) in the cytoplasm. NAD kinase (EC 2.7.1.23, 2.7.1.86), encoded by YEF1 or UTR1. PMID 15978040. KEGG R00104; MetaNetX MNXR101882.
- ATP + NAD -> ADP + H+ + NADP(+) in the mitochondrion. NAD kinase (EC 2.7.1.23, 2.7.1.86), encoded by YEF1 or UTR1 or POS5. PMID 15978040. KEGG R00104; MetaNetX MNXR101882.
- H2O + NAD -> ADP-ribose + H+ + nicotinamide in the nucleus. NAD nucleosidase nuclear (EC 3.5.1.-), encoded by SIR2 or HST4 or HST1 or HST3 or HST2. PMID 17482543. KEGG R00102; MetaNetX MNXR101888.
- ATP + deamido-NAD(+) + H2O + L-glutamine <-> AMP + diphosphate + H+ + L-glutamate + NAD in the nucleus. NAD synthase (EC 6.3.5.1), encoded by QNS1. PMID 12771147. KEGG R00257; MetaNetX MNXR97678.
- ATP + NADH -> ADP + H+ + NADPH in the cytoplasm. NADH kinase (EC 2.7.1.23, 2.7.1.86), encoded by YEF1 or UTR1. PMID 15978040. KEGG R00105; MetaNetX MNXR106390.
- ATP + NADH -> ADP + H+ + NADPH in the mitochondrion. NADH kinase mitochondrial (EC 2.7.1.23, 2.7.1.86), encoded by YEF1 or UTR1 or POS5. PMID 15978040. KEGG R00105; MetaNetX MNXR106390.
- ATP + H+ + nicotinate + PRPP -> ADP + diphosphate + nicotinic acid D-ribonucleotide + phosphate in the mitochondrion. NAPRtase (EC 6.3.4.21), encoded by NPT1. KEGG R01724; MetaNetX MNXR101909.
- H2O + nicotinamide -> ammonium + nicotinate in the cytoplasm. nicotinamidase (EC 3.5.1.19), encoded by PNC1. KEGG R01268; MetaNetX MNXR101977.
- ATP + H+ + nicotinate + PRPP -> ADP + diphosphate + nicotinic acid D-ribonucleotide + phosphate in the cytoplasm. NAPRtase (EC 6.3.4.21), encoded by NPT1. KEGG R01724; MetaNetX MNXR101909.
- ATP + H+ + nicotinic acid D-ribonucleotide -> deamido-NAD(+) + diphosphate in the cytoplasm. nicotinate-nucleotide adenylyltransferase (EC 2.7.7.1, 2.7.7.18), encoded by NMA2 or NMA1. PMID 15078171. KEGG R03005; MetaNetX MNXR101978.
- ATP + deamido-NAD(+) + H2O + L-glutamine -> AMP + diphosphate + H+ + L-glutamate + NAD in the cytoplasm. NAD synthase (EC 6.3.5.1), encoded by QNS1. PMID 12771147. KEGG R00257; MetaNetX MNXR97678.
- 2 H+ + PRPP + quinolinate -> carbon dioxide + diphosphate + nicotinic acid D-ribonucleotide in the cytoplasm. nicotinate-nucleotide diphosphorylase (carboxylating) (EC 2.4.2.19), encoded by BNA6. KEGG R03348; MetaNetX MNXR101980.

Genes: PHM8, SDT1, YEF1, UTR1, POS5, SIR2, HST4, HST1, HST3, HST2, QNS1, NPT1, PNC1, NMA2, NMA1, BNA6